AGORA2 Escherichia coli P0304777 14: Pyrimidine catabolism
Organism: Escherichia coli P0304777 14
12 reactions and 7 genes.

1. Cytosine Deaminase (CSND), EC 3.5.4.1
   cytosine + H2O + H+ → Ammonium + uracil  (cytosol)
   Genes: ECP030477714_RS03215

2. Pyrimidine-Nucleoside Phosphorylase (Uracil) (PYNP2r), EC 2.4.2.2, 2.4.2.3
   phosphate + Uridine ⇌ alpha-D-Ribose 1-phosphate + uracil  (cytosol)
   Genes: ECP030477714_RS22685

3. DUTP Diphosphatase (DUTPDP), EC 3.6.1.-, 3.6.1.23, 3.6.1.9
   dUTP + H2O → dUMP + H+ + Diphosphate  (cytosol)
   Genes: ECP030477714_RS21455

4. 5-Nucleotidase (dUMP) (NTD1), EC 3.1.3.5, 3.1.3.89
   dUMP + H2O → Deoxyuridine + phosphate  (cytosol)
   Genes: ECP030477714_RS03920 or ECP030477714_RS16475

5. 5-Methylcytosine aminohydrolase (MCSNAH1r), EC 3.5.4.1
   5-Methylcytosine + H2O + H+ → Ammonium + Thymine  (cytosol)
   Genes: ECP030477714_RS03215

6. Thymidine Phosphorylase (TMDPP), EC 2.4.2.2, 2.4.2.4
   phosphate + Thymidine ⇌ 2-Deoxy-D-ribose 1-phosphate + Thymine  (cytosol)
   Genes: ECP030477714_RS25565

7. 5-Nucleotidase (UMP) (NTD2), EC 3.1.3.5
   H2O + UMP → phosphate + Uridine  (cytosol)
   Genes: ECP030477714_RS03920

8. 5-Nucleotidase (dCMP) (NTD3), EC 3.1.3.5, 3.1.3.89
   dCMP + H2O → Deoxycytidine + phosphate  (cytosol)
   Genes: ECP030477714_RS03920

9. Deoxycytidine Deaminase (DCYTD), EC 3.5.4.5
   Deoxycytidine + H2O + H+ → Deoxyuridine + Ammonium  (cytosol)
   Genes: ECP030477714_RS13055

10. 5-Nucleotidase (CMP) (NTD4), EC 3.1.3.5, 3.1.3.91
   CMP + H2O → Cytidine + phosphate  (cytosol)
   Genes: ECP030477714_RS03920

11. Cytidine Deaminase (CYTD), EC 3.5.4.5
   Cytidine + H2O + H+ → Ammonium + Uridine  (cytosol)
   Genes: ECP030477714_RS13055

12. 5-Nucleotidase (dTMP) (NTD5), EC 3.1.3.35, 3.1.3.5, 3.1.3.89
   dTMP + H2O → phosphate + Thymidine  (cytosol)
   Genes: ECP030477714_RS03920